Exchange and demand reactions in Phocaeicola salanitronis DSM 18170
Subsystem of KBase model GCF_000190575.1, a genome-scale metabolic model of Phocaeicola salanitronis DSM 18170. It holds 48 reactions.

Boundary reactions, extracellular space, leaves the system: CO2; Deoxyuridine; Vitamin B12r; Guanosine; Deoxycytidine; L-Lysine; Dulcose; Hg2+; Cytidine; Deoxyadenosine; XAN; Glucuronate; Adenosine; L-Rhamnose; Deoxyinosine; Deoxyguanosine; Uridine; Xylose; Thymidine; Cd2+; Cbl; Inosine; D-Galacturonate; chromate; PPi; Vitamin B12; Pb.
Boundary reactions, extracellular space, both ways: Fe2+; Co2+; Zn2+; Mg; Mn2+; Cl-; fe3; D-Glucose; NH3; Na+; Phosphate; Ca2+; K+; O2; H+; H2O; Cu2+; Sulfate.
Boundary reactions, cytosol, leaves the system: glycogen(n-1); S-Adenosyl-4-methylthio-2-oxobutanoate; Biomass.